bin_133 (David-Lee86/min-com-choc): glycerol degradation I
Organism: an organism or community that the file does not name
3 reactions and 6 genes.

reaction | equation | compartment | EC | gene rule | PMID
glycerol transport in/out via diffusion reversible | glycerol [extracellular] => glycerol [cytosol] | several | - | - | -
ATP:glycerol 3-phosphotransferase | glycerol + ATP => H+ + sn-glycerol 3-phosphate + ADP | cytosol | - | (bin_133_contig13_136573_137289_+) or (bin_133_contig9_72252_72860_+) or (bin_133_contig13_136028_136576_+) or (bin_133_contig13_137421_137549_+) or (bin_133_contig9_72905_73324_+) or (bin_133_contig9_71827_72219_+) | -
DL-glycerol 3-phosphate oxidase (misleading) | an electron-transfer quinone + sn-glycerol 3-phosphate => an electron-transfer quinol + glycerone phosphate | cytosol | - | - | -

Genes: bin_133_contig13_136573_137289_+, bin_133_contig9_72252_72860_+, bin_133_contig13_136028_136576_+, bin_133_contig13_137421_137549_+, bin_133_contig9_72905_73324_+, bin_133_contig9_71827_72219_+